SRR9219957.asm1 (Gibbons-Lab/2021_microbiome_course_data): Propanoate metabolism
Organism: an organism or community that the file does not name
3 reactions and 2 genes.
The model file names no subsystems; reactions are grouped by the subsystem or pathway that their identifiers have in BiGG, VMH, KEGG or MetaCyc, so a group may be only a fragment of its pathway.

- ATP + Coenzyme A + Propionate (n-C3:0) → AMP + Propanoyl-CoA + Diphosphate in the cytosol. Acetyl-CoA synthase (propionate) (EC 6.2.1.17), encoded by k141_31_10.
- Coenzyme A + Propionyladenylate ⇌ AMP + Propanoyl-CoA in the cytosol. PACPT_1, encoded by k141_57_9.
- ATP + Propionate (n-C3:0) ⇌ Propionyladenylate + Diphosphate in the cytosol. APAT_1, encoded by k141_57_9.

Genes: k141_31_10, k141_57_9